AGORA 1.03 Prevotella bryantii C21a: Peptide metabolism
Organism: Prevotella bryantii C21a
18 reactions and 4 genes.

reaction | equation | compartment | EC | gene rule | PMID
Hydrolysis of L-alanyl-L-aspartate | L-alanyl-L-aspartate + Water ⇌ L-alanine + L-aspartate(1-) | cytosol | - | (g.208709.CDS.1465 or g.208709.CDS.1460) or (g.208709.CDS.934 or g.208709.CDS.601) | -
Hydrolysis of L-alanyl-L-glutamine | L-alanyl-L-glutamine + Water ⇌ L-alanine + L-glutamine | cytosol | - | (g.208709.CDS.1460 or g.208709.CDS.1465) or (g.208709.CDS.601 or g.208709.CDS.934) | -
Hydrolysis of L-alanyl-L-glutamate | L-alanyl-L-glutamate + Water ⇌ L-alanine + L-glutamate(1-) | cytosol | - | (g.208709.CDS.1460 or g.208709.CDS.1465) or (g.208709.CDS.601 or g.208709.CDS.934) | -
Hydrolysis of L-alanylglycine | L-alanylglycine + Water ⇌ L-alanine + Glycine | cytosol | - | (g.208709.CDS.1460 or g.208709.CDS.1465) or (g.208709.CDS.601 or g.208709.CDS.934) | -
Hydrolysis of L-alanyl-L-histidine | L-alanyl-L-histidine + Water ⇌ L-alanine + L-histidine | cytosol | - | (g.208709.CDS.1465 or g.208709.CDS.1460) or (g.208709.CDS.934 or g.208709.CDS.601) | -
Hydrolysis of L-alanyl-L-leucine | L-alanyl-L-leucine + Water ⇌ L-alanine + L-leucine | cytosol | - | (g.208709.CDS.1465 or g.208709.CDS.1460) or (g.208709.CDS.601 or g.208709.CDS.934) | -
Hydrolysis of L-alanyl-L-threonine | L-alanyl-L-threonine + Water ⇌ L-alanine + L-threonine | cytosol | - | (g.208709.CDS.1460 or g.208709.CDS.1465) or (g.208709.CDS.601 or g.208709.CDS.934) | -
Hydrolysis of L-methionyl-L-alanine | Water + L-methionyl-L-alanine ⇌ L-alanine + L-methionine | cytosol | - | (g.208709.CDS.1460 or g.208709.CDS.1465) or (g.208709.CDS.934 or g.208709.CDS.601) | -
Hydrolysis of Glycyl-L-methionine | Glycyl-L-methionine + Water ⇌ Glycine + L-methionine | cytosol | - | (g.208709.CDS.1460 or g.208709.CDS.1465) or (g.208709.CDS.601 or g.208709.CDS.934) | -
Hydrolysis of Glycyl-L-asparagine | Glycyl-L-asparagine + Water ⇌ L-asparagine + Glycine | cytosol | - | (g.208709.CDS.1460 or g.208709.CDS.1465) or (g.208709.CDS.601 or g.208709.CDS.934) | -
Hydrolysis of Glycyl-L-aspartate | Glycyl-L-aspartate + Water ⇌ L-aspartate(1-) + Glycine | cytosol | - | (g.208709.CDS.1465 or g.208709.CDS.1460) or (g.208709.CDS.601 or g.208709.CDS.934) | -
Hydrolysis of Glycyl-L-glutamine | Glycyl-L-glutamine + Water ⇌ L-glutamine + Glycine | cytosol | - | (g.208709.CDS.1465 or g.208709.CDS.1460) or (g.208709.CDS.934 or g.208709.CDS.601) | -
Hydrolysis of Glycyl-L-glutamate | Glycyl-L-glutamate + Water ⇌ L-glutamate(1-) + Glycine | cytosol | - | (g.208709.CDS.1460 or g.208709.CDS.1465) or (g.208709.CDS.934 or g.208709.CDS.601) | -
Hydrolysis of Glycylleucine | Glycylleucine + Water ⇌ Glycine + L-leucine | cytosol | 3.4.11.2 | (g.208709.CDS.1465 or g.208709.CDS.1460) or (g.208709.CDS.934 or g.208709.CDS.601) | -
Hydrolysis of Glycylphenylalanine | Glycylphenylalanine + Water ⇌ Glycine + L-phenylalanine | cytosol | 3.4.11.2, 3.4.13 | (g.208709.CDS.1465 or g.208709.CDS.1460) or (g.208709.CDS.601 or g.208709.CDS.934) | -
Hydrolysis of Prolylglycine | Glycylproline + Water ⇌ Glycine + L-proline | cytosol | 3.4.13.18 | (g.208709.CDS.1460 or g.208709.CDS.1465) or (g.208709.CDS.934 or g.208709.CDS.601) | -
Hydrolysis of Glycyl-L-tyrosine | Glycyl-L-tyrosine + Water ⇌ Glycine + L-tyrosine | cytosol | - | (g.208709.CDS.1465 or g.208709.CDS.1460) or (g.208709.CDS.601 or g.208709.CDS.934) | -
Gly-Cys aminopeptidase | Gly-Cys + Water → L-cysteine + Glycine | cytosol | - | (g.208709.CDS.1460 or g.208709.CDS.1465) or (g.208709.CDS.934 or g.208709.CDS.601) | -